Tyrosine metabolism - Burkholderia thailandensis USAMRU Malaysia #20
KEGG pathway bthm00350
Organism: Burkholderia thailandensis USAMRU Malaysia #20 (Prokaryotes > Bacteria > Betaproteobacteria > Burkholderia)
Projected from a reference pathway through KEGG orthologs, so not all of it need apply to this organism.
Class: Metabolism > Amino acid metabolism

## Tyrosine degradation, tyrosine => homogentisate (module M00044, complete in this genome)
1. L-Tyrosine <=> 3-(4-Hydroxyphenyl)pyruvate. L-Tyrosine + 2-Oxoglutarate <=> 3-(4-Hydroxyphenyl)pyruvate + L-Glutamate (R00734, EC 2.6.1.57, 2.6.1.9). Catalysed by histidinol-phosphate aminotransferase: hisC (BTRA_892), hisC (BTRA_108); aromatic-amino-acid transaminase: BTRA_4706, tyrB (BTRA_4088), tyrB (BTRA_4957).
2. 3-(4-Hydroxyphenyl)pyruvate => Homogentisate. 3-(4-Hydroxyphenyl)pyruvate + Oxygen <=> Homogentisate + CO2 (R02521, EC 1.13.11.27). Catalysed by 4-hydroxyphenylpyruvate dioxygenase: hppD (BTRA_774), BTRA_4408.
3. Homogentisate => 4-Maleylacetoacetate. Homogentisate + Oxygen <=> 4-Maleylacetoacetate (R02519, EC 1.13.11.5). Catalysed by homogentisate 1,2-dioxygenase: hmgA (BTRA_1298).
4. 4-Maleylacetoacetate <=> 4-Fumarylacetoacetate (R03181, EC 5.2.1.2). Catalysed by maleylacetoacetate isomerase: maiA (BTRA_113).
5. 4-Fumarylacetoacetate => Acetoacetate + Fumarate. Acetoacetate + Fumarate <=> 4-Fumarylacetoacetate + H2O (R01364, EC 3.7.1.2). Catalysed by fumarylacetoacetase: fahA (BTRA_1299); fumarylacetoacetate (FAA) hydrolase: BTRA_217.

## Homoprotocatechuate degradation, homoprotocatechuate => 2-oxohept-3-enedioate (module M00533, complete in this genome)
1. 3,4-Dihydroxyphenylacetate <=> 2-Hydroxy-5-carboxymethylmuconate semialdehyde. 3,4-Dihydroxyphenylacetate + Oxygen <=> 2-Hydroxy-5-carboxymethylmuconate semialdehyde (R03303, EC 1.13.11.15). Catalysed by 3,4-dihydroxyphenylacetate 2,3-dioxygenase: hpaD (BTRA_3948).
2. 2-Hydroxy-5-carboxymethylmuconate semialdehyde <=> 5-Carboxymethyl-2-hydroxymuconate. 2-Hydroxy-5-carboxymethylmuconate semialdehyde + NAD+ + H2O <=> 5-Carboxymethyl-2-hydroxymuconate + NADH + H+ (R04418, EC 1.2.1.60). Catalysed by 5-carboxymethyl-2-hydroxymuconic-semialdehyde dehydrogenase: hpaE (BTRA_3947).
3. 5-Carboxymethyl-2-hydroxymuconate <=> 5-Carboxy-2-oxohept-3-enedioate (R04379, EC 5.3.3.10). Catalysed by 5-carboxymethyl-2-hydroxymuconate isomerase: hpcD (BTRA_3949).
4. 5-Carboxy-2-oxohept-3-enedioate => 2-Hydroxyhepta-2,4-dienedioate. 5-Carboxy-2-oxohept-3-enedioate <=> 2-Hydroxyhepta-2,4-dienedioate + CO2 (R04380, EC 4.1.1.68). Catalysed by 5-oxopent-3-ene-1,2,5-tricarboxylate decarboxylase / 2-hydroxyhepta-2,4-diene-1,7-dioate isomerase: hpaG (BTRA_3945), hpaG (BTRA_3946).
5. 2-Hydroxyhepta-2,4-dienedioate <=> 2-Oxohept-3-enedioate. 2-Oxohept-3-enedioate <=> 2-Hydroxyhepta-2,4-dienedioate (R04134, EC 5.3.3.-). Catalysed by 5-oxopent-3-ene-1,2,5-tricarboxylate decarboxylase / 2-hydroxyhepta-2,4-diene-1,7-dioate isomerase: hpaG.

## Further reactions
L-Tyrosine => 3,4-Dihydroxy-L-phenylalanine. L-Tyrosine + Oxygen <=> 3,4-Dihydroxy-L-phenylalanine + H2O (R00731, EC 1.14.18.1). Catalysed by tyrosinase: melO (BTRA_5703).
3,4-Dihydroxyphenylacetaldehyde => 3,4-Dihydroxyphenylacetate. 3,4-Dihydroxyphenylacetaldehyde + NAD+ + H2O <=> 3,4-Dihydroxyphenylacetate + NADH + H+ (R03300, EC 1.2.1.39). Catalysed by phenylacetaldehyde dehydrogenase: BTRA_5387, feaB (BTRA_4142), BTRA_493.
5,6-Dihydroxyindole => Indole-5,6-quinone. 2 5,6-Dihydroxyindole + Oxygen <=> 2 Indole-5,6-quinone + 2 H2O (R04884, EC 1.14.18.1). Catalysed by tyrosinase: melO.
4-Hydroxyphenylacetaldehyde <=> 4-Hydroxyphenylacetate. 4-Hydroxyphenylacetaldehyde + NAD+ + H2O <=> 4-Hydroxyphenylacetate + NADH + H+ (R02695, EC 1.2.1.39). Catalysed by phenylacetaldehyde dehydrogenase: BTRA_5387, feaB, BTRA_493.
3-Fumarylpyruvate => Pyruvate + Fumarate. 3-Fumarylpyruvate + H2O <=> Fumarate + Pyruvate (R01085, EC 3.7.1.20). Catalysed by fumarylpyruvate hydrolase: BTRA_4284.
4-Hydroxyphenylacetate => 3,4-Dihydroxyphenylacetate. 4-Hydroxyphenylacetate + Oxygen + NADH + H+ <=> 3,4-Dihydroxyphenylacetate + NAD+ + H2O (R02698, EC 1.14.14.9). Catalysed by flavin reductase (NADH): hpaC (BTRA_5373).
L-Tyrosine => Dopaquinone. 3,4-Dihydroxy-L-phenylalanine + L-Tyrosine + Oxygen <=> Dopaquinone + 3,4-Dihydroxy-L-phenylalanine + H2O (R02078, EC 1.14.18.1). Catalysed by tyrosinase: melO.
2-Hydroxyhepta-2,4-dienedioate => 2,4-Dihydroxyhept-2-enedioate. 2-Hydroxyhepta-2,4-dienedioate + H2O <=> 2,4-Dihydroxyhept-2-enedioate (R06897, EC 4.2.1.-). Catalysed by 2-oxo-hept-3-ene-1,7-dioate hydratase: hpaH (BTRA_3950).
2,4-Dihydroxyhept-2-enedioate => Succinate semialdehyde. Succinate semialdehyde + Pyruvate <=> 2,4-Dihydroxyhept-2-enedioate (R01647, EC 4.1.2.52). Catalysed by 4-hydroxy-2-oxoheptanedioate aldolase: hpaI (BTRA_3951).
Succinate semialdehyde => Succinate. Succinate semialdehyde + NAD+ + H2O <=> Succinate + NADH + H+ (R00713, EC 1.2.1.16). Catalysed by succinate-semialdehyde dehydrogenase / glutarate-semialdehyde dehydrogenase: gabD (BTRA_4791).
Succinate semialdehyde => Succinate. Succinate semialdehyde + NADP+ + H2O <=> Succinate + NADPH + H+ (R00714, EC 1.2.1.16, 1.2.1.79). Catalysed by succinate-semialdehyde dehydrogenase / glutarate-semialdehyde dehydrogenase: gabD.
2-Oxohept-3-enedioate => 2,4-Dihydroxyhept-2-enedioate. 2-Oxohept-3-enedioate + H2O <=> 2,4-Dihydroxyhept-2-enedioate (R04132, EC 4.2.1.-). Catalysed by 2-oxo-hept-3-ene-1,7-dioate hydratase: hpaH.
3-Hydroxyphenylacetate => 3,4-Dihydroxyphenylacetate. 3-Hydroxyphenylacetate + Oxygen + NADH + H+ <=> 3,4-Dihydroxyphenylacetate + NAD+ + H2O (R03299, EC 1.14.14.9). Catalysed by flavin reductase (NADH): hpaC.
3,4-Dihydroxyphenylethyleneglycol <=> 3,4-Dihydroxymandelaldehyde. 3,4-Dihydroxyphenylethyleneglycol + NAD+ <=> 3,4-Dihydroxymandelaldehyde + NADH + H+ (R04880, EC 1.1.1.1). Catalysed by S-(hydroxymethyl)glutathione dehydrogenase / alcohol dehydrogenase: BTRA_3330; alcohol dehydrogenase, propanol-preferring: BTRA_5481, BTRA_5511; alcohol dehydrogenase: BTRA_2295.

## Compounds on the reference map, across all species
Pyruvate; Succinate; L-Tyrosine; Fumarate; Phenol; Acetoacetate; Succinate semialdehyde; 3,4-Dihydroxy-L-phenylalanine; Tyramine; Hydroquinone; Homogentisate; L-Noradrenaline; 2,5-Dihydroxybenzoate; 4-Hydroxyphenylacetate; L-Adrenaline; 4-Coumarate; Dopaquinone; 4-Maleylacetoacetate; 3,5-Diiodo-L-tyrosine; 4-Fumarylacetoacetate; 3,4-Dihydroxyphenylacetate; 3-(4-Hydroxyphenyl)pyruvate; Maleic acid; L-Dopachrome; Thyroxine; Rosmarinate; Maleylpyruvate; N-Methyltyramine; Triiodothyronine; 3-Fumarylpyruvate; 3-Iodo-L-tyrosine; 2-Oxohept-3-enedioate; 4-Chlorophenylacetate; Dopamine; 4-Hydroxyphenylacetaldehyde; (R)-3-(4-Hydroxyphenyl)lactate; 3,4-Dihydroxyphenylacetaldehyde; 3-(3,4-Dihydroxyphenyl)pyruvate; 5-Carboxy-2-oxohept-3-enedioate; 5,6-Dihydroxyindole-2-carboxylate; 5-Carboxymethyl-2-hydroxymuconate; 3-Amino-3-(4-hydroxyphenyl)propanoate; 2-Hydroxy-5-carboxymethylmuconate semialdehyde; 4-(L-Alanin-3-yl)-2-hydroxy-cis,cis-muconate 6-semialdehyde; 5-(L-Alanin-3-yl)-2-hydroxy-cis,cis-muconate 6-semialdehyde; 4-Hydroxyphenylacetyl-CoA; 2-Hydroxy-3-(4-hydroxyphenyl)propenoate; 3,4-Dihydroxyphenylethyleneglycol; 3,4-Dihydroxymandelaldehyde; 5,6-Dihydroxyindole; Indole-5,6-quinone; 3,4-Dihydroxymandelate; 3-Methoxy-4-hydroxyphenylacetaldehyde; Homovanillate; 3-Methoxy-4-hydroxyphenylglycolaldehyde; 3-Methoxy-4-hydroxymandelate; Gentisate aldehyde; 3-Methoxytyramine; L-Metanephrine; L-Normetanephrine; 3-Hydroxyphenylacetate; 3-Methoxy-4-hydroxyphenylethyleneglycol; 4-Hydroxyphenylacetylglutamic acid; p-Hydroxyphenylacetylglycine; 2-Hydroxyhepta-2,4-dienedioate; 2-Carboxy-2,3-dihydro-5,6-dihydroxyindole; 4-Hydroxyphenylethanol; Salidroside; Stizolobate; Stizolobinate; Hordenine; 2,4-Dihydroxyhept-2-enedioate; 3,4-Dihydroxyphenylpropanoate; Cysteinyldopa; Phaeomelanin; Eumelanin; 5,6-Indolequinone-2-carboxylic acid; (R)-3-(3,4-Dihydroxyphenyl)lactate

## Modules complete in this genome
Tyrosine degradation, tyrosine => homogentisate (M00044)
Homoprotocatechuate degradation, homoprotocatechuate => 2-oxohept-3-enedioate (M00533)

## Related pathways
Citrate cycle (TCA cycle); Phenylalanine metabolism; Phenylalanine, tyrosine and tryptophan biosynthesis; Pyruvate metabolism; Dioxin degradation; Butanoate metabolism
